A KEGG organism pathway
Organism: Borreliella garinii NMJW1 (Prokaryotes > Bacteria > Spirochaetota > Borreliella)
Projected from a reference pathway through KEGG orthologs, so not all of it need apply to this organism.

Reaction sequence 1:
Step 1: Glycerone phosphate <=> D-Glyceraldehyde 3-phosphate. D-Glyceraldehyde 3-phosphate <=> Glycerone phosphate (R01015, EC 5.3.1.1). Catalysed by triosephosphate isomerase (TIM): BgCN_0055.
Step 2: D-Glyceraldehyde 3-phosphate <=> 3-Phospho-D-glyceroyl phosphate. D-Glyceraldehyde 3-phosphate + Orthophosphate + NAD+ <=> 3-Phospho-D-glyceroyl phosphate + NADH + H+ (R01061, EC 1.2.1.12). Catalysed by glyceraldehyde 3-phosphate dehydrogenase (phosphorylating): BgCN_0057.
Step 3: 3-Phospho-D-glyceroyl phosphate <=> 3-Phospho-D-glycerate. ATP + 3-Phospho-D-glycerate <=> ADP + 3-Phospho-D-glyceroyl phosphate (R01512, EC 2.7.2.3). Catalysed by phosphoglycerate kinase: BgCN_0056.
Step 4: 3-Phospho-D-glycerate <=> 2-Phospho-D-glycerate. 2-Phospho-D-glycerate <=> 3-Phospho-D-glycerate (R01518, EC 5.4.2.11). Catalysed by 2,3-bisphosphoglycerate-dependent phosphoglycerate mutase: BgCN_0685.
Step 5: 2-Phospho-D-glycerate <=> Phosphoenolpyruvate. 2-Phospho-D-glycerate <=> Phosphoenolpyruvate + H2O (R00658, EC 4.2.1.11). Catalysed by enolase 1/2/3: BgCN_0339.
Step 6: Phosphoenolpyruvate => Pyruvate. ATP + Pyruvate <=> ADP + Phosphoenolpyruvate (R00200, EC 2.7.1.40). Catalysed by pyruvate kinase: BgCN_0350.

Reaction sequence 2 (genes listed for only part of it):
Step 1: alpha-D-Glucose => alpha-D-Glucose 6-phosphate. Reaction R01786 or R02189 or R09085. No gene is listed for this step.
Step 2: alpha-D-Glucose 6-phosphate <=> D-Fructose 6-phosphate (R13199, EC 5.3.1.9). Catalysed by glucose-6-phosphate isomerase: BgCN_0757.
Step 3: D-Fructose 6-phosphate => D-Fructose 1,6-bisphosphate. ATP + D-Fructose 6-phosphate <=> ADP + D-Fructose 1,6-bisphosphate (R00756, EC 2.7.1.11). Catalysed by 6-phosphofructokinase 1: BgCN_0754.
Step 4: D-Fructose 1,6-bisphosphate <=> Glycerone phosphate + D-Glyceraldehyde 3-phosphate (R01068, EC 4.1.2.13). Catalysed by fructose-bisphosphate aldolase, class II: BgCN_0458.
Step 5: Glycerone phosphate <=> D-Glyceraldehyde 3-phosphate. Reaction R01015 (BgCN_0055), as in step 1 of reaction sequence 1.
Step 6: D-Glyceraldehyde 3-phosphate <=> 3-Phospho-D-glyceroyl phosphate. Reaction R01061 (BgCN_0057), as in step 2 of reaction sequence 1.
Step 7: 3-Phospho-D-glyceroyl phosphate <=> 3-Phospho-D-glycerate. Reaction R01512 (BgCN_0056), as in step 3 of reaction sequence 1.
Step 8: 3-Phospho-D-glycerate <=> 2-Phospho-D-glycerate. Reaction R01518 (BgCN_0685), as in step 4 of reaction sequence 1.
Step 9: 2-Phospho-D-glycerate <=> Phosphoenolpyruvate. Reaction R00658 (BgCN_0339), as in step 5 of reaction sequence 1.
Step 10: Phosphoenolpyruvate => Pyruvate. Reaction R00200 (BgCN_0350), as in step 6 of reaction sequence 1.

Further reactions:
* alpha-D-Glucose 6-phosphate <=> beta-D-Glucose 6-phosphate (R02739, EC 5.3.1.9). Catalysed by glucose-6-phosphate isomerase: BgCN_0757.
* alpha-D-Glucose 6-phosphate <=> beta-D-Fructose 6-phosphate (R02740, EC 5.3.1.9). Catalysed by glucose-6-phosphate isomerase: BgCN_0757.
* D-Fructose 6-phosphate <=> D-Fructose 1,6-bisphosphate. Diphosphate + D-Fructose 6-phosphate <=> Orthophosphate + D-Fructose 1,6-bisphosphate (R00764, EC 2.7.1.90). Catalysed by diphosphate-dependent phosphofructokinase: BgCN_0020.
* (S)-Lactate <=> Pyruvate. (S)-Lactate + NAD+ <=> Pyruvate + NADH + H+ (R00703, EC 1.1.1.27). Catalysed by L-lactate dehydrogenase: BgCN_0088.
* D-Glucose 1-phosphate <=> alpha-D-Glucose 6-phosphate (R00959, EC 5.4.2.2). Catalysed by phosphoglucomutase: BgCN_0004.
* D-Glucose => alpha-D-Glucose 6-phosphate. Protein N(pi)-phospho-L-histidine + D-Glucose <=> Protein histidine + alpha-D-Glucose 6-phosphate (R02738, EC 2.7.1.199). Catalysed by sugar PTS system EIIA component: BgCN_0576; maltose/glucose PTS system EIICB component: BgCN_0672, BgCN_0117.
* Salicin => Salicin 6-phosphate. Protein N(pi)-phospho-L-histidine + Salicin <=> Protein histidine + Salicin 6-phosphate (R04394, EC 2.7.1.-). Catalysed by sugar PTS system EIIA component: BgCN_0576.
* Arbutin => Arbutin 6-phosphate. Protein N(pi)-phospho-L-histidine + Arbutin <=> Protein histidine + Arbutin 6-phosphate (R05132, EC 2.7.1.-). Catalysed by sugar PTS system EIIA component: BgCN_0576.

Name of this pathway: Glycolysis / Gluconeogenesis - Borreliella garinii NMJW1
KEGG pathway bgn00010
Class: Metabolism > Carbohydrate metabolism

Glycolysis is the process of converting glucose into pyruvate and generating small amounts of ATP (energy) and NADH (reducing power). It is a central pathway that produces important precursor metabolites: six-carbon compounds of glucose-6P and fructose-6P and three-carbon compounds of glycerone-P, glyceraldehyde-3P, glycerate-3P, phosphoenolpyruvate, and pyruvate. Acetyl-CoA, another important precursor metabolite, is produced by oxidative decarboxylation of pyruvate. When the enzyme genes of this pathway are examined in completely sequenced genomes, the reaction steps of three-carbon compounds from glycerone-P to pyruvate form a conserved core module, which is found in almost all organisms and which sometimes contains operon structures in bacterial genomes. Gluconeogenesis is a synthesis pathway of glucose from noncarbohydrate precursors. It is essentially a reversal of glycolysis with minor variations of alternative paths.

Modules complete in this genome:
* Glycolysis, core module involving three-carbon compounds (M00002)
